Pathway: Quorum sensing - Salmonella enterica subsp. arizonae
KEGG pathway ses02024
Organism: Salmonella enterica subsp. arizonae (Prokaryotes > Bacteria > Enterobacteria > Salmonella)
Projected from a reference pathway through KEGG orthologs, so not all of it need apply to this organism.
Class: Cellular Processes > Cellular community - prokaryotes

Interactions and regulation (reference wiring, genes placed by orthology):
Key: -> activation, -| inhibition, => induced expression, =| repressed expression, --- binding, -+- dissociation, ..> indirect effect, -/- lost interaction, ... state change.
SARI_04451 [qseC] -> SARI_04453 [qseB]; SARI_02239 [kdpE]; SARI_00314 [glrR] (phosphorylation)
SARI_04453 [qseB] => SARI_01015 [flhD]; SARI_01016 [flhC]
SARI_00312 [glrK] -> SARI_00314 [glrR] (phosphorylation)
SARI_00157 [luxS] is linked to R-THMF (relation type not given)
SARI_00987 [sdiA] => SARI_00540 [gadC]
SARI_03743 [crp]/SARI_04149 [crp] => SARI_03438 [zur]

Genes:
SARI_00157: hypothetical protein [K07173; EC 4.4.1.21]
SARI_03270: hypothetical protein [K03666]
SARI_01232: hypothetical protein [K01657; EC 4.1.3.27]
SARI_00257: hypothetical protein [K01626; EC 2.5.1.54]
SARI_01622: hypothetical protein [K01626; EC 2.5.1.54]
SARI_02176: hypothetical protein [K01626; EC 2.5.1.54]
SARI_04451: hypothetical protein [K07645; EC 2.7.13.3]
SARI_04453: hypothetical protein [K07666]
SARI_00312: hypothetical protein [K07711; EC 2.7.13.3]
SARI_00314: hypothetical protein [K07715]
SARI_01015: hypothetical protein [K02403]
SARI_01016: hypothetical protein [K02402]
SARI_02239: hypothetical protein [K07667]
SARI_00987: hypothetical protein [K07782]
SARI_00540: hypothetical protein [K20265]
SARI_04069: hypothetical protein [K01999]
SARI_04071: hypothetical protein [K01999]
SARI_04072: hypothetical protein [K01997]
SARI_04073: hypothetical protein [K01998]
SARI_04074: hypothetical protein [K01995]
SARI_04075: hypothetical protein [K01996]
SARI_00955: hypothetical protein [K07781]
SARI_00238: hypothetical protein [K20276]
SARI_03743: hypothetical protein [K10914]
SARI_04149: hypothetical protein [K10914]
SARI_03438: hypothetical protein [K09823]
SARI_01251: hypothetical protein [K01497; EC 3.5.4.25]
SARI_02510: hypothetical protein [K11752; EC 3.5.4.26, 1.1.1.193]
SARI_01386: hypothetical protein [K09936]
SARI_00726: hypothetical protein [K18139]
SARI_01207: hypothetical protein [K15580]
SARI_01306: hypothetical protein [K15580]
SARI_03354: hypothetical protein [K15580]
SARI_01208: hypothetical protein [K15581]
SARI_01209: hypothetical protein [K15582]
SARI_01210: hypothetical protein [K15583]
SARI_01211: hypothetical protein [K10823]
SARI_01727: hypothetical protein [K02035]
SARI_01726: hypothetical protein [K02033]
SARI_01725: hypothetical protein [K02034]
SARI_01724: hypothetical protein [K02031]
SARI_01723: hypothetical protein [K02032]
SARI_03804: hypothetical protein [K03217]
SARI_03517: hypothetical protein [K03073]
SARI_04332: hypothetical protein [K03075]
SARI_04210: hypothetical protein [K03076]
SARI_02519: hypothetical protein [K03210]
SARI_02862: hypothetical protein [K03070; EC 7.4.2.8]
SARI_04065: hypothetical protein [K03110]
SARI_03940: hypothetical protein [K03071]
SARI_00249: hypothetical protein [K03106; EC 3.6.5.4]
